# Biosynthesis of cofactors - Oceanotoga sp. DSM 15011
KEGG pathway ocs01240
Organism: Oceanotoga sp. DSM 15011 (Prokaryotes > Bacteria > Thermotogota > Oceanotoga)
Genes are placed on KEGG's reference pathway by orthology. The organism may not use every step.
Only part of this genome's gene assignments is listed here.
Class: Pathway map

Pyrimidine ribonucleotide biosynthesis, UMP => UDP/UTP,CDP/CTP (module M00052, complete in this genome):
1) UMP <=> UDP. ATP + UMP <=> ADP + UDP (R00158, EC 2.7.4.22). Catalysed by uridylate kinase: pyrH (OF820_13085).
2) UDP <=> UTP. ATP + UDP <=> ADP + UTP (R00156, EC 2.7.4.6). Catalysed by nucleoside-diphosphate kinase: ndk (OF820_00220).
3) UTP => CTP. ATP + UTP + Ammonia <=> ADP + Orthophosphate + CTP (R00571, EC 6.3.4.2). Catalysed by CTP synthase: OF820_05335. Alternatively: ATP + UTP + L-Glutamine + H2O <=> ADP + Orthophosphate + CTP + L-Glutamate (R00573, EC 6.3.4.2). Catalysed by CTP synthase: OF820_05335.
4) CTP <=> CDP. ATP + CDP <=> ADP + CTP (R00570, EC 2.7.4.6). Catalysed by nucleoside-diphosphate kinase: ndk.

Adenine ribonucleotide biosynthesis, IMP => ADP,ATP (module M00049, complete in this genome):
1) IMP => N6-(1,2-Dicarboxyethyl)-AMP. GTP + IMP + L-Aspartate <=> GDP + Orthophosphate + N6-(1,2-Dicarboxyethyl)-AMP (R01135, EC 6.3.4.4). Catalysed by adenylosuccinate synthase: OF820_12920.
2) N6-(1,2-Dicarboxyethyl)-AMP => AMP. N6-(1,2-Dicarboxyethyl)-AMP <=> Fumarate + AMP (R01083, EC 4.3.2.2). Catalysed by adenylosuccinate lyase: purB (OF820_12915).
3) AMP => ADP. ATP + AMP <=> 2 ADP (R00127, EC 2.7.4.3). Catalysed by adenylate kinase: OF820_12550.
4) ADP => ATP. ATP + NDP <=> ADP + Nucleoside triphosphate (R00331, EC 2.7.4.6). Catalysed by nucleoside-diphosphate kinase: ndk.

C1-unit interconversion, prokaryotes (module M00140, complete in this genome):
1) Tetrahydrofolate => 5,10-Methylenetetrahydrofolate. 5,10-Methylenetetrahydrofolate + Glycine + H2O <=> Tetrahydrofolate + L-Serine (R00945, EC 2.1.2.1). Catalysed by glycine hydroxymethyltransferase: OF820_04615.
2) 5,10-Methylenetetrahydrofolate <=> 5,10-Methenyltetrahydrofolate. 5,10-Methylenetetrahydrofolate + NADP+ <=> 5,10-Methenyltetrahydrofolate + NADPH (R01220, EC 1.5.1.5). Catalysed by methylenetetrahydrofolate dehydrogenase (NADP+) / methenyltetrahydrofolate cyclohydrolase: OF820_02360.
3) 5,10-Methenyltetrahydrofolate <=> 10-Formyltetrahydrofolate. 5,10-Methenyltetrahydrofolate + H2O <=> 10-Formyltetrahydrofolate + H+ (R01655, EC 3.5.4.9). Catalysed by methylenetetrahydrofolate dehydrogenase (NADP+) / methenyltetrahydrofolate cyclohydrolase: OF820_02360; methenyltetrahydrofolate cyclohydrolase: OF820_10130.
4) 10-Formyltetrahydrofolate => Tetrahydrofolate. Tetrahydrofolate + Formate + ATP <=> ADP + Orthophosphate + 10-Formyltetrahydrofolate (R00943, EC 6.3.4.3). Catalysed by formate--tetrahydrofolate ligase: OF820_02365.

Cobalamin biosynthesis, cobyrinate a,c-diamide => cobalamin (module M00122, partly present):
1) Cob(II)yrinate a,c diamide => Adenosyl cobyrinate a,c diamide. 2 ATP + 2 Cob(II)yrinate a,c diamide + [Reduced NADPH---hemoprotein reductase] <=> 2 Triphosphate + 2 Adenosyl cobyrinate a,c diamide + [Oxidized NADPH---hemoprotein reductase] (R12184, EC 2.5.1.17). Catalysed by cob(I)alamin adenosyltransferase: OF820_00190; cob(I)alamin adenosyltransferase: OF820_00470, OF820_06660.
2) Adenosyl cobyrinate a,c diamide => Adenosyl cobyrinate hexaamide. Adenosyl cobyrinate a,c diamide + 4 L-Glutamine + 4 ATP + 4 H2O <=> Adenosyl cobyrinate hexaamide + 4 L-Glutamate + 4 Orthophosphate + 4 ADP (R05225, EC 6.3.5.10). Catalysed by adenosylcobyric acid synthase: OF820_00405.
3) Adenosyl cobyrinate hexaamide => Adenosyl cobinamide. ATP + Adenosyl cobyrinate hexaamide + (R)-1-Aminopropan-2-ol <=> ADP + Orthophosphate + Adenosyl cobinamide (R07302, EC 6.3.1.10). Catalysed by adenosylcobinamide-phosphate synthase: cbiB (OF820_00400).
4) Adenosyl cobinamide => Adenosyl cobinamide phosphate. Adenosyl cobinamide + ATP <=> Adenosyl cobinamide phosphate + ADP (R05221, EC 2.7.1.156). Catalysed by adenosylcobinamide kinase / adenosylcobinamide-phosphate guanylyltransferase: OF820_05080. Alternatively: Adenosyl cobinamide + GTP <=> Adenosyl cobinamide phosphate + GDP (R06558, EC 2.7.1.156). Catalysed by adenosylcobinamide kinase / adenosylcobinamide-phosphate guanylyltransferase: OF820_05080.
- Alternative to steps 3-4: Adenosyl cobyrinate hexaamide => Adenosyl cobinamide phosphate. Adenosyl cobyrinate hexaamide + D-1-Aminopropan-2-ol O-phosphate + ATP <=> Adenosyl cobinamide phosphate + ADP + Orthophosphate (R06529, EC 6.3.1.10). Catalysed by adenosylcobinamide-phosphate synthase: cbiB.
5) Adenosyl cobinamide phosphate => Adenosine-GDP-cobinamide. Adenosyl cobinamide phosphate + GTP <=> Adenosine-GDP-cobinamide + Diphosphate (R05222, EC 2.7.7.62). Catalysed by adenosylcobinamide kinase / adenosylcobinamide-phosphate guanylyltransferase: OF820_05080.
6) New starting compound: Dimethylbenzimidazole => N1-(5-Phospho-alpha-D-ribosyl)-5,6-dimethylbenzimidazole. Reaction R04148.
7) N1-(5-Phospho-alpha-D-ribosyl)-5,6-dimethylbenzimidazole => alpha-Ribazole. Reaction R04594.
8) Adenosine-GDP-cobinamide + alpha-Ribazole => Cobamide coenzyme. Reaction R05223.

Riboflavin biosynthesis, plants and bacteria, GTP => riboflavin/FMN/FAD (module M00125, partly present):
1) GTP => 2,5-Diamino-6-(5-phospho-D-ribosylamino)pyrimidin-4(3H)-one. GTP + 4 H2O <=> Formate + 2,5-Diamino-6-(5-phospho-D-ribosylamino)pyrimidin-4(3H)-one + 2 Orthophosphate (R00425, EC 3.5.4.25). Catalysed by 3,4-dihydroxy 2-butanone 4-phosphate synthase / GTP cyclohydrolase II: OF820_01525.
2) 2,5-Diamino-6-(5-phospho-D-ribosylamino)pyrimidin-4(3H)-one => 5-Amino-6-(5'-phosphoribosylamino)uracil. 2,5-Diamino-6-(5-phospho-D-ribosylamino)pyrimidin-4(3H)-one + H2O <=> 5-Amino-6-(5'-phosphoribosylamino)uracil + Ammonia (R03459, EC 3.5.4.26). Catalysed by diaminohydroxyphosphoribosylaminopyrimidine deaminase / 5-amino-6-(5-phosphoribosylamino)uracil reductase: ribD (OF820_01515).
3) 5-Amino-6-(5'-phosphoribosylamino)uracil => 5-Amino-6-(5'-phospho-D-ribitylamino)uracil. 5-Amino-6-(5'-phospho-D-ribitylamino)uracil + NADP+ <=> 5-Amino-6-(5'-phosphoribosylamino)uracil + NADPH + H+ (R03458, EC 1.1.1.193). Catalysed by diaminohydroxyphosphoribosylaminopyrimidine deaminase / 5-amino-6-(5-phosphoribosylamino)uracil reductase: ribD.
4) 5-Amino-6-(5'-phospho-D-ribitylamino)uracil => 5-Amino-6-(1-D-ribitylamino)uracil. Reaction R07280.
5) New starting compound: D-Ribulose 5-phosphate => L-3,4-Dihydroxybutan-2-one 4-phosphate. D-Ribulose 5-phosphate <=> L-3,4-Dihydroxybutan-2-one 4-phosphate + Formate (R07281, EC 4.1.99.12). Catalysed by 3,4-dihydroxy 2-butanone 4-phosphate synthase / GTP cyclohydrolase II: OF820_01525.
6) 5-Amino-6-(1-D-ribitylamino)uracil + L-3,4-Dihydroxybutan-2-one 4-phosphate => 6,7-Dimethyl-8-(D-ribityl)lumazine. 5-Amino-6-(1-D-ribitylamino)uracil + L-3,4-Dihydroxybutan-2-one 4-phosphate <=> 6,7-Dimethyl-8-(D-ribityl)lumazine + 2 H2O + Orthophosphate (R04457, EC 2.5.1.78). Catalysed by 6,7-dimethyl-8-ribityllumazine synthase: ribH (OF820_01530).
7) 6,7-Dimethyl-8-(D-ribityl)lumazine => Riboflavin. 2 6,7-Dimethyl-8-(D-ribityl)lumazine <=> Riboflavin + 5-Amino-6-(1-D-ribitylamino)uracil (R00066, EC 2.5.1.9). Catalysed by riboflavin synthase: OF820_01520.
8) Riboflavin => FMN. Reaction R00549.
9) FMN => FAD. Reaction R00161.

NAD biosynthesis, aspartate => quinolinate => NAD (module M00115, partly present):
1) L-Aspartate => Iminoaspartate. L-Aspartate + NAD+ <=> Iminoaspartate + NADH + H+ (R07410, EC 1.4.1.21). Catalysed by aspartate dehydrogenase: nadX (OF820_02550). Alternatively: L-Aspartate + NADP+ <=> Iminoaspartate + NADPH + H+ (R07407, EC 1.4.1.21). Catalysed by aspartate dehydrogenase: nadX.
2) Iminoaspartate => Quinolinate. Quinolinate + 2 H2O + Orthophosphate <=> Iminoaspartate + Glycerone phosphate (R04292, EC 2.5.1.72). Catalysed by quinolinate synthase: nadA (OF820_02555).
3) Quinolinate => Nicotinate D-ribonucleotide. Nicotinate D-ribonucleotide + Diphosphate + CO2 <=> Quinolinate + 5-Phospho-alpha-D-ribose 1-diphosphate (R03348, EC 2.4.2.19). Catalysed by nicotinate-nucleotide pyrophosphorylase (carboxylating): nadC (OF820_02560).
4) Nicotinate D-ribonucleotide => Deamino-NAD+. Reaction R03005.
5) Deamino-NAD+ => NAD+. ATP + Deamino-NAD+ + Ammonia <=> AMP + Diphosphate + NAD+ (R00189, EC 6.3.1.5). Catalysed by NAD+ synthase: nadE (OF820_02350). Alternatively: ATP + Deamino-NAD+ + L-Glutamine + H2O <=> AMP + Diphosphate + NAD+ + L-Glutamate (R00257, EC 6.3.5.1). Catalysed by NAD+ synthase (glutamine-hydrolysing): OF820_13270.

Pimeloyl-ACP biosynthesis, BioC-BioH pathway, malonyl-ACP => pimeloyl-ACP (module M00572, partly present):
1) Malonyl-[acyl-carrier protein] => Malonyl-[acp] methyl ester. Reaction R09543.
2) Malonyl-[acp] methyl ester => 3-Ketoglutaryl-[acp] methyl ester. Malonyl-[acp] methyl ester + Malonyl-[acyl-carrier protein] <=> 3-Ketoglutaryl-[acp] methyl ester + CO2 + Acyl-carrier protein (R10115, EC 2.3.1.179). Catalysed by 3-oxoacyl-[acyl-carrier-protein] synthase II: fabF (OF820_10815).
3) 3-Ketoglutaryl-[acp] methyl ester => 3-Hydroxyglutaryl-[acp] methyl ester. 3-Ketoglutaryl-[acp] methyl ester + NADPH + H+ <=> 3-Hydroxyglutaryl-[acp] methyl ester + NADP+ (R10116, EC 1.1.1.100). Catalysed by 3-oxoacyl-[acyl-carrier protein] reductase: OF820_00550, fabG (OF820_10840).
4) 3-Hydroxyglutaryl-[acp] methyl ester => Enoylglutaryl-[acp] methyl ester. 3-Hydroxyglutaryl-[acp] methyl ester <=> Enoylglutaryl-[acp] methyl ester + H2O (R10117, EC 4.2.1.59). Catalysed by 3-hydroxyacyl-[acyl-carrier-protein] dehydratase: fabZ (OF820_10825).
5) Enoylglutaryl-[acp] methyl ester => Glutaryl-[acp] methyl ester. Reaction R10118.
6) Glutaryl-[acp] methyl ester => 3-Ketopimeloyl-[acp] methyl ester. Glutaryl-[acp] methyl ester + Malonyl-[acyl-carrier protein] <=> 3-Ketopimeloyl-[acp] methyl ester + CO2 + Acyl-carrier protein (R10119, EC 2.3.1.179). Catalysed by 3-oxoacyl-[acyl-carrier-protein] synthase II: fabF.
7) 3-Ketopimeloyl-[acp] methyl ester => 3-Hydroxypimeloyl-[acp] methyl ester. 3-Ketopimeloyl-[acp] methyl ester + NADPH + H+ <=> 3-Hydroxypimeloyl-[acp] methyl ester + NADP+ (R10120, EC 1.1.1.100). Catalysed by 3-oxoacyl-[acyl-carrier protein] reductase: OF820_00550, fabG.
8) 3-Hydroxypimeloyl-[acp] methyl ester => Enoylpimeloyl-[acp] methyl ester. 3-Hydroxypimeloyl-[acp] methyl ester <=> Enoylpimeloyl-[acp] methyl ester + H2O (R10121, EC 4.2.1.59). Catalysed by 3-hydroxyacyl-[acyl-carrier-protein] dehydratase: fabZ.
9) Enoylpimeloyl-[acp] methyl ester => Pimeloyl-[acyl-carrier protein] methyl ester. Reaction R10122.
10) Pimeloyl-[acyl-carrier protein] methyl ester => Pimeloyl-[acyl-carrier protein]. Reaction R09725.

Further reactions:
- Sirohydrochlorin => Cobalt-sirohydrochlorin. Sirohydrochlorin + Cobalt ion <=> Cobalt-sirohydrochlorin + 2 H+ (R05807, EC 4.99.1.3). Catalysed by sirohydrochlorin cobaltochelatase: OF820_10470.
- Cobalt-factor III => Cobalt-precorrin 4. S-Adenosyl-L-methionine + Cobalt-factor III + Reduced acceptor <=> S-Adenosyl-L-homocysteine + Cobalt-precorrin 4 + Acceptor (R11580, EC 2.1.1.272). Catalysed by precorrin-3B C17-methyltransferase / cobalt-factor III methyltransferase: OF820_00440.
- Cobalt-precorrin 4 => Cobalt-precorrin 5A. Cobalt-precorrin 4 + S-Adenosyl-L-methionine <=> Cobalt-precorrin 5A + S-Adenosyl-L-homocysteine (R05810, EC 2.1.1.271). Catalysed by precorrin-4/cobalt-precorrin-4 C11-methyltransferase: OF820_00450.
- Cobalt-precorrin 8 <=> Cobyrinate (R05814, EC 5.4.99.60). Catalysed by precorrin-8X/cobalt-precorrin-8 methylmutase: OF820_00465.
- Precorrin 3B => Precorrin 4. S-Adenosyl-L-methionine + Precorrin 3B <=> S-Adenosyl-L-homocysteine + Precorrin 4 (R05180, EC 2.1.1.131). Catalysed by precorrin-3B C17-methyltransferase / cobalt-factor III methyltransferase: OF820_00440.
- Precorrin 4 => Precorrin 5. S-Adenosyl-L-methionine + Precorrin 4 <=> S-Adenosyl-L-homocysteine + Precorrin 5 (R05181, EC 2.1.1.133). Catalysed by precorrin-4/cobalt-precorrin-4 C11-methyltransferase: OF820_00450.
- Precorrin 8X <=> Hydrogenobyrinate (R05177, EC 5.4.99.61). Catalysed by precorrin-8X/cobalt-precorrin-8 methylmutase: OF820_00465.
- L-Glutamate => L-Glutamyl-tRNA(Glu). tRNA(Glu) + L-Glutamate + ATP <=> L-Glutamyl-tRNA(Glu) + Diphosphate + AMP (R05578, EC 6.1.1.17, 6.1.1.24). Catalysed by glutamyl-tRNA synthetase: gltX (OF820_05160), gltX (OF820_11630).
- L-Tyrosine => Iminoglycine. L-Tyrosine + S-Adenosyl-L-methionine + Reduced acceptor <=> Iminoglycine + 4-Cresol + 5'-Deoxyadenosine + L-Methionine + Acceptor (R10246, EC 4.1.99.19). Catalysed by 2-iminoacetate synthase: hydG (OF820_11220).
- 4-Amino-5-hydroxymethyl-2-methylpyrimidine diphosphate + 2-(2-Carboxy-4-methylthiazol-5-yl)ethyl phosphate => Thiamin monophosphate. 4-Amino-5-hydroxymethyl-2-methylpyrimidine diphosphate + 2-(2-Carboxy-4-methylthiazol-5-yl)ethyl phosphate <=> Thiamin monophosphate + Diphosphate + CO2 (R10712, EC 2.5.1.3). Catalysed by thiamine-phosphate pyrophosphorylase: thiE (OF820_07650).
- 4-Hydroxybenzoate + all-trans-Polyprenyl diphosphate => 4-Hydroxy-3-polyprenylbenzoate. all-trans-Polyprenyl diphosphate + 4-Hydroxybenzoate <=> 4-Hydroxy-3-polyprenylbenzoate + Diphosphate (R05000, EC 2.5.1.39). Catalysed by 4-hydroxybenzoate polyprenyltransferase: ubiA (OF820_11855).
- 4-Hydroxy-3-polyprenylbenzoate => 2-Polyprenylphenol. 2-Polyprenylphenol + CO2 <=> 4-Hydroxy-3-polyprenylbenzoate (R04985, EC 4.1.1.98). Catalysed by 4-hydroxy-3-polyprenylbenzoate decarboxylase: OF820_11850; flavin prenyltransferase: OF820_11860.
- D-Fructose 6-phosphate => D-Mannose 6-phosphate. D-Mannose 6-phosphate <=> D-Fructose 6-phosphate (R00772, EC 5.3.1.8). Catalysed by mannose-6-phosphate isomerase: OF820_06715.
- Dihydropteroate => Dihydrofolate. ATP + Dihydropteroate + L-Glutamate <=> ADP + Orthophosphate + Dihydrofolate (R02237, EC 6.3.2.12, 6.3.2.17). Catalysed by dihydrofolate synthase / folylpolyglutamate synthase: OF820_10645.
- UDP-glucose => UDP-glucuronate. UDP-glucose + H2O + 2 NAD+ <=> UDP-glucuronate + 2 NADH + 2 H+ (R00286, EC 1.1.1.22). Catalysed by UDPglucose 6-dehydrogenase: OF820_08820.
- Pantetheine 4'-phosphate => Dephospho-CoA. ATP + Pantetheine 4'-phosphate <=> Diphosphate + Dephospho-CoA (R03035, EC 2.7.7.3). Catalysed by pantetheine-phosphate adenylyltransferase: coaD (OF820_13075).
- Carbamoyl phosphate => N-Carbamoyl-L-aspartate. Carbamoyl phosphate + L-Aspartate <=> Orthophosphate + N-Carbamoyl-L-aspartate (R01397, EC 2.1.3.2). Catalysed by aspartate carbamoyltransferase catalytic subunit: OF820_08185.
- N-Carbamoyl-L-aspartate => (S)-Dihydroorotate. (S)-Dihydroorotate + H2O <=> N-Carbamoyl-L-aspartate (R01993, EC 3.5.2.3). Catalysed by dihydroorotase: OF820_08180.
- Orotate + 5-Phospho-alpha-D-ribose 1-diphosphate => Orotidine 5'-phosphate. Orotidine 5'-phosphate + Diphosphate <=> Orotate + 5-Phospho-alpha-D-ribose 1-diphosphate (R01870, EC 2.4.2.10). Catalysed by orotate phosphoribosyltransferase: pyrE (OF820_08160).
- Orotidine 5'-phosphate => UMP. Orotidine 5'-phosphate <=> UMP + CO2 (R00965, EC 4.1.1.23). Catalysed by orotidine-5'-phosphate decarboxylase: pyrF (OF820_08165).
- 8-Amino-7-oxononanoate => 7,8-Diaminononanoate. S-Adenosyl-L-methionine + 8-Amino-7-oxononanoate <=> S-Adenosyl-4-methylthio-2-oxobutanoate + 7,8-Diaminononanoate (R03231, EC 2.6.1.62). Catalysed by adenosylmethionine---8-amino-7-oxononanoate aminotransferase: bioA (OF820_05870).
- Dethiobiotin => Biotin. Dethiobiotin + Sulfur donor + 2 S-Adenosyl-L-methionine + 2 e- + 2 H+ <=> Biotin + 2 L-Methionine + 2 5'-Deoxyadenosine (R01078, EC 2.8.1.6). Catalysed by biotin synthase: bioB (OF820_05860).
- 3-Aminopropanal => beta-Alanine. 3-Aminopropanal + NAD+ + H2O <=> beta-Alanine + NADH + H+ (R00904, EC 1.2.1.3). Catalysed by aldehyde dehydrogenase (NAD+): OF820_07050.
- D-Ribose 5-phosphate + D-Glyceraldehyde 3-phosphate + L-Glutamine => Pyridoxal phosphate. D-Ribose 5-phosphate + D-Glyceraldehyde 3-phosphate + L-Glutamine <=> Pyridoxal phosphate + L-Glutamate + 3 H2O + Orthophosphate (R10089, EC 4.3.3.6). Catalysed by pyridoxal 5'-phosphate synthase pdxS subunit: pdxS (OF820_10240); pyridoxal 5'-phosphate synthase pdxT subunit: pdxT (OF820_10235).
- 4-Methyl-5-(2-phosphooxyethyl)thiazole + 4-Amino-5-hydroxymethyl-2-methylpyrimidine diphosphate => Thiamin monophosphate. 4-Amino-5-hydroxymethyl-2-methylpyrimidine diphosphate + 4-Methyl-5-(2-phosphooxyethyl)thiazole <=> Diphosphate + Thiamin monophosphate (R03223, EC 2.5.1.3). Catalysed by thiamine-phosphate pyrophosphorylase: thiE.
- Tetrahydrofolate <=> THF-L-glutamate. ATP + Tetrahydrofolate + L-Glutamate <=> ADP + Orthophosphate + THF-L-glutamate (R00942, EC 6.3.2.17). Catalysed by dihydrofolate synthase / folylpolyglutamate synthase: OF820_10645.
- UDP-glucuronate <=> UDP-D-galacturonate (R01385, EC 5.1.3.6). Catalysed by UDP-glucuronate 4-epimerase: OF820_08815.
- 5-(2-Hydroxyethyl)-4-methylthiazole => 4-Methyl-5-(2-phosphooxyethyl)thiazole. ATP + 5-(2-Hydroxyethyl)-4-methylthiazole <=> ADP + 4-Methyl-5-(2-phosphooxyethyl)thiazole (R04448, EC 2.7.1.50). Catalysed by hydroxyethylthiazole kinase: thiM (OF820_07645).
- Enzyme N6-(dihydrolipoyl)lysine <=> Enzyme N6-(lipoyl)lysine. Enzyme N6-(dihydrolipoyl)lysine + NAD+ <=> Enzyme N6-(lipoyl)lysine + NADH + H+ (R07618, EC 1.8.1.4). Catalysed by dihydrolipoyl dehydrogenase: lpdA (OF820_05495), lpdA (OF820_09875).
- Pyridoxal <=> Pyridoxal phosphate. ATP + Pyridoxal <=> ADP + Pyridoxal phosphate (R00174, EC 2.7.1.35). Catalysed by pyridoxine kinase: OF820_10760.
- L-Methionine => S-Adenosyl-L-methionine. Orthophosphate + Diphosphate + S-Adenosyl-L-methionine <=> ATP + L-Methionine + H2O (R00177, EC 2.5.1.6). Catalysed by S-adenosylmethionine synthetase: metK (OF820_01790).
- Cob(I)alamin => Cobamide coenzyme. ATP + Cob(I)alamin <=> Triphosphate + Cobamide coenzyme (R01492, EC 2.5.1.154, 2.5.1.17). Catalysed by cob(I)alamin adenosyltransferase: OF820_00190; ethanolamine utilization cobalamin adenosyltransferase: OF820_03880; cob(I)alamin adenosyltransferase: OF820_00470, OF820_06660.
- Pyridoxine <=> Pyridoxine phosphate. ATP + Pyridoxine <=> ADP + Pyridoxine phosphate (R01909, EC 2.7.1.35). Catalysed by pyridoxine kinase: OF820_10760.
- L-Cysteine => [Enzyme]-S-sulfanylcysteine. [Enzyme]-cysteine + L-Cysteine <=> [Enzyme]-S-sulfanylcysteine + L-Alanine (R07460, EC 2.8.1.7). Catalysed by cysteine desulfurase: OF820_05310, OF820_11740.
- THF-polyglutamate <=> THF-polyglutamate. ATP + THF-polyglutamate(n) + L-Glutamate <=> ADP + Orthophosphate + THF-polyglutamate(n+1) (R04241, EC 6.3.2.17). Catalysed by dihydrofolate synthase / folylpolyglutamate synthase: OF820_10645.

Modules complete in this genome:
- Adenine ribonucleotide biosynthesis, IMP => ADP,ATP (M00049)
- Pyrimidine ribonucleotide biosynthesis, UMP => UDP/UTP,CDP/CTP (M00052)
- C1-unit interconversion, prokaryotes (M00140)
- Pyridoxal phosphate biosynthesis, R5P + glyceraldehyde-3P + glutamine => pyridoxal-P (M00916)
